Organism: Saccharomyces cerevisiae S288C
Source: YMDB

Proteins:
Probable 1-acyl-sn-glycerol-3-phosphate acyltransferase (SLC1, YDL052C, P33333); Glycerol-3-phosphate O-acyltransferase 1 (GPT1, YBL011W, P32784); Glycerol-3-phosphate O-acyltransferase 2 (GPT2, YKR067W, P36148); Lysophospholipid acyltransferase (ALE1, YOR175C, Q08548); CDP-diacylglycerol--glycerol-3-phosphate 3-phosphatidyltransferase (PGS1, YCL004W, P25578); Phosphatidate cytidylyltransferase (CDS1, YBR029C, P38221); Cardiolipin synthase (CRD1, YDL142C, Q07560); Lipase 5 (TGL5, YOR081C, Q12043); Lipase 4 (TGL4, YKR089C, P36165); Phosphatidylglycerophosphatase GEP4, mitochondrial (GEP4, YHR100C, P38812); Taz1p (N1NWI7); Cld1p (N1P9W4); Mitochondrial distribution and morphology protein 35 (MDM35, YKL053C-A, O60200); Mitochondrial distribution and morphology protein 10 (MDM10, YAL010C, P18409); Maintenance of mitochondrial morphology protein 1 (MMM1, YLL006W, P41800); Mitochondrial distribution and morphology protein 34 (MDM34, YGL219C, P53083); Phosphatidate cytidylyltransferase, mitochondrial (TAM41, YGR046W, P53230); Protein UPS1, mitochondrial (UPS1, YLR193C, Q05776); Lysophosphatidic acid:oleoyl-CoA acyltransferase 1 (LOA1, YPR139C, Q06508); Mitochondrial distribution and morphology protein 12 (MDM12, YOL009C, Q92328)

Metabolites:
Coenzyme A; Glycerol 3-phosphate; Pyrophosphate; LPA(16:0/0:0); Cytidine triphosphate; Palmityl-CoA; Dihydroxyacetone phosphate; Cytidine monophosphate; NADPH; NADP; hexadec-2-enoyl-CoA; palmitoyl-CoA; hydron; water; phosphate; PA(16:0/16:1(9Z)); CL(14:1(9Z)/14:1(11Z)/14:1(9Z)/26:0); 1-MLCL(0:0/16:0/16:0/16:0); 2-MLCL(16:0/16:0/16:0/0:0); CDP-DG(14:1(9Z)/14:1(11Z)); CDP-DG(14:1(9Z)/26:0); PA(14:1(9Z)/14:1(11Z)); PGP(16:0/16:0); PG(16:0/16:0); Glycerone phosphate

Reactions of these enzymes among the pathway's metabolites:
1. PA(14:1(9Z)/14:1(11Z)) + Hydrogen Ion + Cytidine triphosphate => Pyrophosphate + CDP-DG(14:1(9Z)/14:1(11Z)); enzyme: Phosphatidate cytidylyltransferase (CDS1), Phosphatidate cytidylyltransferase, mitochondrial (TAM41)
2. CDP-DG(14:1(9Z)/14:1(11Z)) + Glycerol 3-phosphate => PGP(16:0/16:0) + Hydrogen Ion + Cytidine monophosphate; enzyme: CDP-diacylglycerol--glycerol-3-phosphate 3-phosphatidyltransferase (PGS1)
3. PGP(16:0/16:0) + water => phosphate + PG(16:0/16:0); enzyme: Phosphatidylglycerophosphatase GEP4, mitochondrial (GEP4)
4. PG(16:0/16:0) + CDP-DG(14:1(9Z)/26:0) => Cytidine monophosphate + Hydrogen Ion + CL(14:1(9Z)/14:1(11Z)/14:1(9Z)/26:0); enzyme: Cardiolipin synthase (CRD1)
5. CL(14:1(9Z)/14:1(11Z)/14:1(9Z)/26:0) => 1-MLCL(0:0/16:0/16:0/16:0); enzyme: Cld1p (N1P9W4)
6. 2-MLCL(16:0/16:0/16:0/0:0) => CL(14:1(9Z)/14:1(11Z)/14:1(9Z)/26:0); enzyme: Taz1p (N1NWI7)

Pathway: Cardiolipin Biosynthesis CL(14:1(9Z)/14:1(11Z)/14:1(9Z)/26:0) (PW010374)